Pentose and glucuronate interconversions - Halorhabdus sp. CBA1104
KEGG pathway hala00040
Organism: Halorhabdus sp. CBA1104 (Prokaryotes > Archaea > Methanobacteriota > Halorhabdus)
Genes are placed on KEGG's reference pathway by orthology. The organism may not use every step.
Class: Metabolism > Carbohydrate metabolism

Reactions
- UDP-glucose <=> UDP-glucuronate. UDP-glucose + H2O + 2 NAD+ <=> UDP-glucuronate + 2 NADH + 2 H+ (R00286, EC 1.1.1.22). Catalysed by UDPglucose 6-dehydrogenase: Hrd1104_03845.
- D-Xylose => D-Xylonolactone. D-Xylose + NAD+ <=> D-Xylonolactone + NADH + H+ (R01429, EC 1.1.1.121, 1.1.1.175). Catalysed by D-xylose 1-dehydrogenase (NADP+, D-xylono-1,5-lactone-forming): Hrd1104_04990.
- D-Xylose => D-Xylonolactone. D-Xylose + NADP+ <=> D-Xylonolactone + NADPH + H+ (R01430, EC 1.1.1.179). Catalysed by D-xylose 1-dehydrogenase (NADP+, D-xylono-1,5-lactone-forming): Hrd1104_04990.
- D-Xylose => D-Xylono-1,4-lactone. D-Xylose + NADP+ <=> D-Xylono-1,4-lactone + NADPH + H+ (R12643, EC 1.1.1.424). Catalysed by D-xylose 1-dehydrogenase (NADP+, D-xylono-1,4-lactone-forming): Hrd1104_00795.
- D-Ribulose 5-phosphate <=> D-Xylulose 5-phosphate (R01529, EC 5.1.3.1). Catalysed by ribulose-phosphate 3-epimerase: rpe (Hrd1104_02580).
